Path2Models BMID000000142484: Pentose phosphate pathway
Organism: Chlamydia trachomatis D/SotonD5
15 reactions and 19 genes.
The model assigns no subsystems; reactions are grouped by the KEGG pathway of their KEGG reaction, so a group may be only a fragment of its pathway. Arrows are two-way because the pipeline did not curate directions.

1. ATP:D-fructose-6-phosphate 1-phosphotransferase (MNXR39694_i), EC 2.7.1.11
   H(+) + D-fructofuranose 1,6-bisphosphate(4-) + ADP <=> ATP + beta-D-fructofuranose 6-phosphate(2-)  (intracellular)
   Genes: SOTOND5_00210
   KEGG R00756, R04779

2. alpha-D-Glucose 6-phosphate ketol-isomerase (MNXR35757_i), EC 5.3.1.9
   beta-D-fructofuranose 6-phosphate(2-) <=> alpha-D-glucose 6-phosphate(2-)  (intracellular)
   Genes: SOTOND5_00396 or MetaCyc_GJU4_399_MONOMER
   KEGG R02740

3. alpha-D-Glucose 6-phosphate ketol-isomerase (MNXR6501_i), EC 5.1.3.15, 5.3.1.9
   alpha-D-glucose 6-phosphate(2-) <=> beta-D-glucose 6-phosphate(2-)  (intracellular)
   Genes: SOTOND5_00396
   KEGG R02739

4. D-glucose-6-phosphate:NADP+ 1-oxidoreductase (MNXR2456_i), EC 1.1.1.49
   H(+) + 6-O-phosphono-D-glucono-1,5-lactone + NADPH <=> NADP(+) + beta-D-glucose 6-phosphate(2-)  (intracellular)
   Genes: SOTOND5_00190 or MetaCyc_GJU4_194_MONOMER
   KEGG R00835, R02736

5. 6-phospho-D-gluconate:NADP+ 2-oxidoreductase (decarboxylating) (MNXR2793_i), EC 1.1.1.-, 1.1.1.44
   CO(2) + D-ribulose 5-phosphate(2-) + NADPH <=> 6-phosphonatooxy-D-gluconate + NADP(+)  (intracellular)
   Genes: SOTOND5_00066 or MetaCyc_GJU4_67_MONOMER
   KEGG R01528

6. 6-Phospho-D-glucono-1,5-lactone lactonohydrolase (MNXR4190_i), EC 3.1.1.31
   H2O + 6-O-phosphono-D-glucono-1,5-lactone <=> H(+) + 6-phosphonatooxy-D-gluconate  (intracellular)
   Genes: SOTOND5_00191 or MetaCyc_GJU4_195_MONOMER
   KEGG R02035

7. D-glyceraldehyde 3-phosphate:NADP+ oxidoreductase (MNXR6972_i), EC 1.2.1.9
   H2O + NADP(+) + D-glyceraldehyde 3-phosphate <=> 2 H(+) + 3-phospho-D-glycerate + NADPH  (intracellular)
   Genes: MetaCyc_GJU4_536_MONOMER
   KEGG R01058

8. D-Fructose 6-phosphate:D-glyceraldehyde-3-phosphate glycolaldehyde transferase (MNXR35646_i), EC 2.2.1.1
   D-xylulose 5-phosphate(2-) + D-erythrose 4-phosphate(2-) <=> D-glyceraldehyde 3-phosphate + beta-D-fructofuranose 6-phosphate(2-)  (intracellular)
   Genes: SOTOND5_00802 or MetaCyc_GJU4_798_MONOMER
   KEGG R01067, R01830

9. Sedoheptulose-7-phosphate:D-glyceraldehyde-3-phosphate glycolaldehyde transferase (MNXR56324_i), EC 2.2.1.1
   sedoheptulose 7-phosphate(2-) + D-glyceraldehyde 3-phosphate <=> D-xylulose 5-phosphate(2-) + D-ribose 5-phosphate  (intracellular)
   Genes: SOTOND5_00802 or MetaCyc_GJU4_798_MONOMER
   KEGG R01641

10. D-ribose-5-phosphate aldose-ketose-isomerase (MNXR55894_i), EC 5.3.1.20, 5.3.1.6
   D-ribulose 5-phosphate(2-) <=> D-ribose 5-phosphate  (intracellular)
   Genes: SOTOND5_00220 or MetaCyc_GJU4_224_MONOMER
   KEGG R01056

11. D-Ribulose-5-phosphate 3-epimerase (MNXR4653_i), EC 5.1.3.1
   D-xylulose 5-phosphate(2-) <=> D-ribulose 5-phosphate(2-)  (intracellular)
   Genes: SOTOND5_00123 or MetaCyc_GJU4_125_MONOMER
   KEGG R01529

12. sedoheptulose-7-phosphate:D-glyceraldehyde-3-phosphate glyceronetransferase (MNXR35645_i), EC 2.2.1.2
   D-erythrose 4-phosphate(2-) + beta-D-fructofuranose 6-phosphate(2-) <=> sedoheptulose 7-phosphate(2-) + D-glyceraldehyde 3-phosphate  (intracellular)
   Genes: SOTOND5_00322 or MetaCyc_GJU4_327_MONOMER
   KEGG R01827, R08575

13. D-fructose-1,6-bisphosphate D-glyceraldehyde-3-phosphate-lyase (glycerone-phosphate-forming) (MNXR2184_i), EC 4.1.2.13
   D-fructofuranose 1,6-bisphosphate(4-) <=> D-glyceraldehyde 3-phosphate + glycerone phosphate  (intracellular)
   Genes: MetaCyc_GJU4_226_MONOMER
   KEGG R01068, R01070

14. D-Fructose-1,6-bisphosphate 1-phosphohydrolase (MNXR39683_i), EC 3.1.3.11
   H2O + D-fructofuranose 1,6-bisphosphate(4-) <=> beta-D-fructofuranose 6-phosphate(2-) + phosphate  (intracellular)
   Genes: SOTOND5_00210
   KEGG R00762, R04780

15. ADP:D-fructose-6-phosphate 1-phosphotransferase (MNXR39702_i), EC 2.7.1.146
   H(+) + AMP + D-fructofuranose 1,6-bisphosphate(4-) <=> ADP + beta-D-fructofuranose 6-phosphate(2-)  (intracellular)
   Genes: SOTOND5_00210
   KEGG R05805, R09084

Genes: SOTOND5_00210, SOTOND5_00396, MetaCyc_GJU4_399_MONOMER, SOTOND5_00802, MetaCyc_GJU4_798_MONOMER, SOTOND5_00220, MetaCyc_GJU4_224_MONOMER, SOTOND5_00123, MetaCyc_GJU4_125_MONOMER, SOTOND5_00066, MetaCyc_GJU4_67_MONOMER, SOTOND5_00191, MetaCyc_GJU4_195_MONOMER, SOTOND5_00190, MetaCyc_GJU4_194_MONOMER, SOTOND5_00322, MetaCyc_GJU4_327_MONOMER, MetaCyc_GJU4_226_MONOMER, MetaCyc_GJU4_536_MONOMER